AGORA2 Campylobacter jejuni subsp jejuni 2008 988: Nucleotide interconversion
Organism: Campylobacter jejuni subsp jejuni 2008 988
49 reactions and 30 genes.

reaction | equation | compartment | EC | gene rule | PMID
ADK1: Adenylate Kinase | AMP + ATP <-> 2 ADP | cytosol | 2.7.4.3 | CJE154_RS00510 or WP_002859580.1 | -
ADK2: adenylate kinase (Inorganic triphosphate) | AMP + triphosphate(5-) <-> ADP + Diphosphate | cytosol | 2.7.4.3 | CJE154_RS00510 or WP_002859580.1 | -
ADNK1: Adenosine Kinase | Adenosine + ATP -> ADP + AMP + proton | cytosol | 2.7.1.20, 2.7.1.74 | WP_002872138.1 or CJE154_RS02085 | -
ADSS: Adenylosuccinate Synthase | L-aspartate + GTP + IMP -> N6-(1,2-Dicarboxyethyl)-AMP + GDP + 2 proton + hydrogenphosphate | cytosol | 6.3.4.4 | WP_002855302.1 or CJE154_RS04595 | -
BPNT: 3, 5-Bisphosphate Nucleotidase | Water + adenosine 3,5-bismonophosphate(4-) -> AMP + hydrogenphosphate | cytosol | 3.1.3.7, 3.1.3.97 | CJE154_RS07275 | -
CYTDK1: ATPcytidine 5-Phosphotransferase | ATP + Cytidine -> ADP + CMP + proton | cytosol | 2.7.1.213, 2.7.1.48 | WP_002872118.1 | -
CYTDK2: cytidine kinase (GTP) | Cytidine + GTP -> CMP + GDP + proton | cytosol | 2.7.1.213, 2.7.1.48 | WP_002872118.1 | -
CYTK1: Cytidylate Kinase (CMP) | ATP + CMP <-> ADP + CDP | cytosol | 2.7.4.14, 2.7.4.25 | - | -
NDPK3: Nucleoside-Diphosphate Kinase (ATP:CDP) | ATP + CDP <-> ADP + CTP | cytosol | 2.7.4.6 | CJE154_RS05010 or WP_002858685.1 | -
DCTPD2: dCTP deaminase | CTP + Water + proton -> Ammonium + UTP | cytosol | 3.5.4.13 | CJE154_RS05800 or WP_002869981.1 | -
CTPS1: CTP Synthase (NH3) | ATP + Ammonium + UTP -> ADP + CTP + 2 proton + hydrogenphosphate | cytosol | 6.3.4.2 | CJE154_RS00865 or (CJE154_RS01660 or WP_002896020.1) | -
CYTDK4: UTPcytidine 5-phosphotransferase | Cytidine + UTP -> CMP + proton + UDP | cytosol | 2.7.1.48 | WP_002872118.1 | -
NDPK2: Nucleoside-Diphosphate Kinase (ATP:UDP) | ATP + UDP <-> ADP + UTP | cytosol | 2.7.4.6 | CJE154_RS05010 or WP_002858685.1 | -
RNDR3: Ribonucleoside-Diphosphate Reductase (CDP) | CDP + Reduced thioredoxin -> dCDP + Water + Oxidized thioredoxin | cytosol | 1.17.4.1 | CJE154_RS03955 or CJE154_RS00850 | -
NDPK7: Nucleoside-Diphosphate Kinase (ATP:dCDP) | ATP + dCDP <-> ADP + dCTP | cytosol | 2.7.4.6 | CJE154_RS05010 or WP_002858685.1 | -
DCTPD: dCTP deaminase | dCTP + Water + proton -> dUTP + Ammonium | cytosol | 3.5.4.13 | CJE154_RS05800 or WP_002869981.1 | -
NDPK6: Nucleoside-Diphosphate Kinase (ATP:dUDP) | ATP + dUDP <-> ADP + dUTP | cytosol | 2.7.4.6 | CJE154_RS05010 or WP_002858685.1 | -
DGK1: Deoxyguanylate Kinase (dGMP:ATP) | ATP + dGMP <-> ADP + dGDP | cytosol | 2.7.4.12, 2.7.4.13, 2.7.4.8 | (WP_002852746.1 or CJE154_RS05880) or (CJE154_RS05880 or WP_002852746.1) | -
NDPK5: Nucleoside-Diphosphate Kinase (ATP:dGDP) | ATP + dGDP <-> ADP + dGTP | cytosol | 2.7.4.6 | CJE154_RS05010 or WP_002858685.1 | -
DURIK1: Deoxyuridine Kinase (ATP:Deoxyuridine) | ATP + Deoxyuridine -> ADP + dUMP + proton | cytosol | 2.7.1.145, 2.7.1.21 | WP_002871990.1 | -
TMDS: Thymidylate Synthase | dUMP + 5,10-Methylenetetrahydrofolate -> 7,8-Dihydrofolate + dTMP | cytosol | 2.1.1.45 | - | -
DTMPK: DTMP Kinase | ATP + dTMP -> ADP + dTDP | cytosol | 2.7.4.12, 2.7.4.13, 2.7.4.9 | CJE154_RS09170 or WP_002897413.1 | -
NDPK4: Nucleoside-Diphosphate Kinase (ATP:dTDP) | ATP + dTDP <-> ADP + dTTP | cytosol | 2.7.4.6 | CJE154_RS05010 or WP_002858685.1 | -
URIDK3: ATP:dUMP Phosphotransferase | ATP + dUMP <-> ADP + dUDP | cytosol | 3.2.1.18 | (WP_002852746.1 or CJE154_RS05880) or WP_002897413.1 | -
DURIPP: Deoxyuridine Phosphorylase | Deoxyuridine + hydrogenphosphate <-> 2-Deoxy-D-ribose 1-phosphate + uracil | cytosol | 2.4.2.1, 2.4.2.2, 2.4.2.3, 2.4.2.4 | WP_002853142.1 | -
GNNUC: Guanosine ribohydrolase | Guanosine + Water -> Guanine + D-ribose | cytosol | 3.2.2.1 | CJE154_RS03810 | -
IMPD: IMP Dehydrogenase | Water + IMP + Nicotinamide adenine dinucleotide -> proton + Nicotinamide adenine dinucleotide - reduced + Xanthosine 5-phosphate | cytosol | 1.1.1.205 | CJE154_RS01250 or WP_002871783.1 | -
GMPS2: GMP Synthase | ATP + L-glutamine + Water + Xanthosine 5-phosphate -> AMP + L-glutamate + GMP + 2 proton + Diphosphate | cytosol | 6.3.5.2 | - | -
GK1: Guanylate Kinase (GMP:ATP) | ATP + GMP <-> ADP + GDP | cytosol | 2.7.4.8 | (WP_002852746.1 or CJE154_RS05880) or (CJE154_RS05880 or WP_002852746.1) | -
GK2: guanylate kinase (GMPdATP) | dATP + GMP <-> dADP + GDP | cytosol | 2.7.4.8 | CJE154_RS05880 or WP_002852746.1 | -
NDPK8: Nucleoside-Diphosphate Kinase (ATP:dADP) | ATP + dADP <-> ADP + dATP | cytosol | 2.7.4.6 | CJE154_RS05010 or WP_002858685.1 | -
r0345: ATP:AMP Phosphotransferase Ec:2.7.4.11 | ATP + dAMP(2-) <-> ADP + dADP | cytosol | 2.7.4.11 | WP_002859580.1 or CJE154_RS00510 | -
INSH: Inosine hydrolase | Water + Inosine -> Hypoxanthine + D-ribose | cytosol | 3.2.2.8 | CJE154_RS03810 | -
NDPK1: Nucleoside-Diphosphate Kinase (ATP:GDP) | ATP + GDP <-> ADP + GTP | cytosol | 2.7.4.6 | CJE154_RS05010 or WP_002858685.1 | -
NDPK10: Nucleoside-Diphosphate Kinase (ATP:DIDP) | ATP + dIDP <-> ADP + dITP(4-) | cytosol | 2.7.4.6 | WP_002858685.1 | -
NDPK9: Nucleoside-Diphosphate Kinase (ATP:IDP) | ATP + IDP(3-) <-> ADP + ITP(3-) | cytosol | 2.7.4.6 | CJE154_RS05010 or WP_002858685.1 | -
NPPH: ATP:nucleoside-phosphate phosphotransferase | ATP + Nucleoside phosphate <-> ADP + Nucleoside diphosphate | cytosol | - | CJE154_RS05880 or WP_002852746.1 | -
PPGPPDP: guanosine-3,5-bis(diphosphate) 3-diphosphatase | Water + Guanosine 3,5-bis(diphosphate) -> GDP + Diphosphate | cytosol | 3.1.7.2 | CJE154_RS03380 | -
PUNP1: Purine-Nucleoside Phosphorylase (Adenosine) | Adenosine + hydrogenphosphate <-> Adenine + alpha-D-Ribose 1-phosphate | cytosol | 2.4.2.1 | WP_002853142.1 | -
PUNP7: Purine-Nucleoside Phosphorylase (Xanthosine) | hydrogenphosphate + xanthosine <-> alpha-D-Ribose 1-phosphate + Xanthine | cytosol | 2.4.2.-, 2.4.2.1 | WP_002853142.1 | -
RNDR1: Ribonucleoside-Diphosphate Reductase (ADP) | ADP + Reduced thioredoxin -> dADP + Water + Oxidized thioredoxin | cytosol | 1.17.4.1 | CJE154_RS03955 or CJE154_RS00850 | -
RNDR2: Ribonucleoside-Diphosphate Reductase (GDP) | GDP + Reduced thioredoxin -> dGDP + Water + Oxidized thioredoxin | cytosol | 1.17.4.1 | CJE154_RS03955 or CJE154_RS00850 | -
RNDR4: Ribonucleoside-Diphosphate Reductase (UDP) | Reduced thioredoxin + UDP -> dUDP + Water + Oxidized thioredoxin | cytosol | 1.17.4.1 | CJE154_RS03955 or CJE154_RS00850 | -
SADT: Sulfate Adenylyltransferase | ATP + proton + sulfate -> 5-adenylyl sulfate(2-) + Diphosphate | cytosol | 2.7.7.4 | WP_002871705.1 | -
ADSK: Adenylyl-Sulfate Kinase | 5-adenylyl sulfate(2-) + ATP -> ADP + proton + Phosphoadenosine phosphosulfate | cytosol | 2.7.1.25 | CJE154_RS06795 | -
TMDK1: Thymidine Kinase (ATP:Thymidine) | ATP + Thymidine -> ADP + dTMP + proton | cytosol | 2.7.1.145, 2.7.1.21 | WP_002871990.1 | -
UMPK: UMP Kinase | ATP + UMP <-> ADP + UDP | cytosol | 2.7.4.14, 2.7.4.22, 2.7.4.4 | (WP_002859580.1 or CJE154_RS00510) or (CJE154_RS05880 or WP_002852746.1) | -
r1384: Guanosine Aminohydrolase | Guanosine + Water + proton <-> Ammonium + xanthosine | cytosol | 3.5.4.15 | CJE154_RS08675 | -
XTSNH: Xanthosine hydrolase | Water + xanthosine -> D-ribose + Xanthine | cytosol | 3.2.2.8 | CJE154_RS03810 | -